Path2Models BMID000000140681: beta-Alanine metabolism
Organism: Bacillus cereus (strain 03BB102)
10 reactions and 14 genes.
The model assigns no subsystems; reactions are grouped by the KEGG pathway of their KEGG reaction, so a group may be only a fragment of its pathway. Arrows are two-way because the pipeline did not curate directions.

1. 4-aminobutanal:NAD+ 1-oxidoreductase (MNXR337_i), EC 1.2.1.-, 1.2.1.19, 1.2.1.3
   H2O + 4-ammoniobutanal + NAD(+) <-> 2 H(+) + NADH(2-) + 4-aminobutanoate  (intracellular)
   Genes: BCA_1336 or BCA_2912 or BCA_3648

2. 3-Oxopropanoate:NAD+ oxidoreductase (decarboxylating, CoA-acetylating) (MNXR3607_i), EC 1.2.1.-, 1.2.1.18, 1.2.1.27
   CoA + 3-oxopropanoate + NAD(+) <-> NADH(2-) + CO(2) + acetyl-CoA(4-)  (intracellular)
   Genes: BCA_2423 or BCA_2598

3. 3-Oxopropanoate:NADP+ oxidoreductase (decarboxylating, CoA-acetylating) (MNXR5704_i), EC 1.2.1.-, 1.2.1.18
   CO(2) + acetyl-CoA(4-) + NADPH <-> CoA + 3-oxopropanoate + NADP(+)  (intracellular)
   Genes: BCA_2423 or BCA_2598

4. beta-alanine:2-oxoglutarate aminotransferase (MNXR32735_i), EC 2.6.1.19, 2.6.1.55
   3-oxopropanoate + L-glutamate <-> beta-alanine zwitterion + 2-oxoglutarate  (intracellular)
   Genes: BCA_0398 or MetaCyc_GH22_378_MONOMER

5. (R)-Pantoate:beta-alanine ligase (AMP-forming) (MNXR4088_i), EC 6.3.2.1
   H(+) + diphosphate(3-) + AMP + (R)-pantothenate <-> beta-alanine zwitterion + ATP + (R)-pantoate  (intracellular)
   Genes: BCA_1599 or MetaCyc_GH22_1561_MONOMER

6. L-aspartate 1-carboxy-lyase (beta-alanine-forming) (MNXR855_i), EC 4.1.1.11, 4.1.1.15
   H(+) + L-aspartate(1-) <-> CO(2) + beta-alanine zwitterion  (intracellular)
   Genes: BCA_1600 or MetaCyc_GH22_1562_MONOMER

7. 3-aminopropanal:NAD+ oxidoreductase (MNXR938_i), EC 1.2.1.-, 1.2.1.19, 1.2.1.3, 1.2.1.5, 1.2.1.8
   H2O + 3-ammoniopropanal + NAD(+) <-> 2 H(+) + NADH(2-) + beta-alanine zwitterion  (intracellular)
   Genes: BCA_1336 or BCA_2912 or BCA_3648

8. L-Alanine:3-oxopropanoate aminotransferase (MNXR738_i), EC 2.6.1.18
   3-oxopropanoate + L-alanine zwitterion <-> beta-alanine zwitterion + pyruvate  (intracellular)
   Genes: BCA_0398

9. S-adenosylmethioninamine:spermidine 3-aminopropyltransferase (MNXR4895_i), EC 2.5.1.16, 2.5.1.22
   H(+) + 5'-S-methyl-5'-thioadenosine + spermine(4+) <-> spermidine(3+) + S-adenosylmethioninaminium  (intracellular)
   Genes: BCA_5341 or BCA_5520

10. R03158 (MNXR160_i), EC 3.1.2.4
   H(+) + CoA + 3-hydroxypropanoate <-> 3-hydroxypropanoyl-CoA(4-) + H2O  (intracellular)
   Genes: MetaCyc_GH22_2382_MONOMER

Genes: BCA_1336, BCA_2912, BCA_3648, BCA_5341, BCA_5520, BCA_2423, BCA_2598, BCA_0398, MetaCyc_GH22_378_MONOMER, BCA_1599, MetaCyc_GH22_1561_MONOMER, BCA_1600, MetaCyc_GH22_1562_MONOMER, MetaCyc_GH22_2382_MONOMER